glycerophosphodiester degradation in an organism or community that the file does not name
Subsystem of ER (cumbof/muODE), a genome-scale metabolic model of an organism or community that the file does not name. It holds 5 reactions and 1 gene.

- H2O + Glycerophosphocholine -> H+ + Glycerol-3-phosphate + Choline in the cytosol. sn-Glycero-3-phosphocholine glycerophosphohydrolase (EC 3.1.4.46), encoded by CP001107_1_350.
- H2O + sn-glycero-3-Phospho-1-inositol -> H+ + Glycerol-3-phosphate + L-Inositol in the cytosol. 1-(sn-glycero-3-phospho)-1D-myo-inositol glycerophosphohydrolase (EC 3.1.4.46), encoded by CP001107_1_350.
- H2O + Glycerophosphoethanolamine -> H+ + Glycerol-3-phosphate + Aminoethanol in the cytosol. sn-Glycero-3-phosphoethanolamine glycerophosphohydrolase (EC 3.1.4.46), encoded by CP001107_1_350.
- H2O + Glycerophosphoserine -> H+ + L-Serine + Glycerol-3-phosphate in the cytosol. Glycerophosphodiester phosphodiesterase (Glycerophosphoserine) (EC 3.1.4.46), encoded by CP001107_1_350.
- H2O + Glycerophosphoglycerol -> H+ + Glycerol-3-phosphate + Glycerol in the cytosol. Glycerophosphodiester phosphodiesterase (Glycerophosphoglycerol) (EC 3.1.4.46), encoded by CP001107_1_350.